# Biosynthesis of amino acids - Piscinibacterium candidicorallinum
KEGG pathway pcaz01230
Organism: Piscinibacterium candidicorallinum (Prokaryotes > Bacteria > Betaproteobacteria > Piscinibacterium)
Genes are placed on KEGG's reference pathway by orthology. The organism may not use every step.
Only part of this genome's gene assignments is listed here.
Class: Pathway map

Valine/isoleucine biosynthesis, pyruvate => valine / 2-oxobutanoate => isoleucine (module M00019, complete in this genome)
1) Pyruvate => (S)-2-Acetolactate. (S)-2-Acetolactate + CO2 <=> 2 Pyruvate (R00226, EC 2.2.1.6). Catalysed by acetolactate synthase I/II/III large subunit: ACMDW7_10785; acetolactate synthase I/III small subunit: ilvN (ACMDW7_10780).
2) (S)-2-Acetolactate <=> 3-Hydroxy-3-methyl-2-oxobutanoic acid (R05071, EC 1.1.1.86). Catalysed by ketol-acid reductoisomerase: ilvC (ACMDW7_10775).
3) 3-Hydroxy-3-methyl-2-oxobutanoic acid => (R)-2,3-Dihydroxy-3-methylbutanoate. (R)-2,3-Dihydroxy-3-methylbutanoate + NADP+ <=> 3-Hydroxy-3-methyl-2-oxobutanoic acid + NADPH + H+ (R04440, EC 1.1.1.86). Catalysed by ketol-acid reductoisomerase: ilvC.
  Alternative to steps 2-3: (S)-2-Acetolactate => (R)-2,3-Dihydroxy-3-methylbutanoate. (R)-2,3-Dihydroxy-3-methylbutanoate + NADP+ <=> (S)-2-Acetolactate + NADPH + H+ (R04439, EC 1.1.1.86). Catalysed by ketol-acid reductoisomerase: ilvC.
4) (R)-2,3-Dihydroxy-3-methylbutanoate => 3-Methyl-2-oxobutanoic acid. (R)-2,3-Dihydroxy-3-methylbutanoate <=> 3-Methyl-2-oxobutanoic acid + H2O (R04441, EC 4.2.1.9). Catalysed by dihydroxy-acid dehydratase: ilvD (ACMDW7_05915).
5) 3-Methyl-2-oxobutanoic acid <=> L-Valine. L-Valine + 2-Oxoglutarate <=> 3-Methyl-2-oxobutanoic acid + L-Glutamate (R01214, EC 2.6.1.42). Catalysed by branched-chain amino acid aminotransferase: ACMDW7_12045.
6) New starting compound: 2-Oxobutanoate => (S)-2-Aceto-2-hydroxybutanoate. Pyruvate + 2-Oxobutanoate <=> (S)-2-Aceto-2-hydroxybutanoate + CO2 (R08648, EC 2.2.1.6). Catalysed by acetolactate synthase I/II/III large subunit: ACMDW7_10785; acetolactate synthase I/III small subunit: ilvN.
7) (S)-2-Aceto-2-hydroxybutanoate <=> (R)-3-Hydroxy-3-methyl-2-oxopentanoate (R05069, EC 1.1.1.86). Catalysed by ketol-acid reductoisomerase: ilvC.
8) (R)-3-Hydroxy-3-methyl-2-oxopentanoate => (R)-2,3-Dihydroxy-3-methylpentanoate. (R)-2,3-Dihydroxy-3-methylpentanoate + NADP+ <=> (R)-3-Hydroxy-3-methyl-2-oxopentanoate + NADPH + H+ (R05068, EC 1.1.1.86). Catalysed by ketol-acid reductoisomerase: ilvC.
9) (R)-2,3-Dihydroxy-3-methylpentanoate => (S)-3-Methyl-2-oxopentanoic acid. (R)-2,3-Dihydroxy-3-methylpentanoate <=> (S)-3-Methyl-2-oxopentanoic acid + H2O (R05070, EC 4.2.1.9). Catalysed by dihydroxy-acid dehydratase: ilvD.
10) (S)-3-Methyl-2-oxopentanoic acid <=> L-Isoleucine. L-Isoleucine + 2-Oxoglutarate <=> (S)-3-Methyl-2-oxopentanoic acid + L-Glutamate (R02199, EC 2.6.1.42). Catalysed by branched-chain amino acid aminotransferase: ACMDW7_12045.

Lysine biosynthesis, succinyl-DAP pathway, aspartate => lysine (module M00016, complete in this genome)
1) L-Aspartate => 4-Phospho-L-aspartate. Reaction R00480.
2) 4-Phospho-L-aspartate => L-Aspartate 4-semialdehyde. L-Aspartate 4-semialdehyde + Orthophosphate + NADP+ <=> 4-Phospho-L-aspartate + NADPH + H+ (R02291, EC 1.2.1.11). Catalysed by aspartate-semialdehyde dehydrogenase: asd (ACMDW7_11140).
3) L-Aspartate 4-semialdehyde => (2S,4S)-4-Hydroxy-2,3,4,5-tetrahydrodipicolinate. L-Aspartate 4-semialdehyde + Pyruvate <=> (2S,4S)-4-Hydroxy-2,3,4,5-tetrahydrodipicolinate + H2O (R10147, EC 4.3.3.7). Catalysed by 4-hydroxy-tetrahydrodipicolinate synthase: dapA (ACMDW7_10295).
4) (2S,4S)-4-Hydroxy-2,3,4,5-tetrahydrodipicolinate => 2,3,4,5-Tetrahydrodipicolinate. 2,3,4,5-Tetrahydrodipicolinate + NAD+ + H2O <=> (2S,4S)-4-Hydroxy-2,3,4,5-tetrahydrodipicolinate + NADH + H+ (R04198, EC 1.17.1.8). Catalysed by 4-hydroxy-tetrahydrodipicolinate reductase: dapB (ACMDW7_06345). Alternatively: 2,3,4,5-Tetrahydrodipicolinate + NADP+ + H2O <=> (2S,4S)-4-Hydroxy-2,3,4,5-tetrahydrodipicolinate + NADPH + H+ (R04199, EC 1.17.1.8). Catalysed by 4-hydroxy-tetrahydrodipicolinate reductase: dapB.
5) 2,3,4,5-Tetrahydrodipicolinate => N-Succinyl-2-L-amino-6-oxoheptanedioate. Succinyl-CoA + 2,3,4,5-Tetrahydrodipicolinate + H2O <=> CoA + N-Succinyl-2-L-amino-6-oxoheptanedioate (R04365, EC 2.3.1.117). Catalysed by 2,3,4,5-tetrahydropyridine-2,6-dicarboxylate N-succinyltransferase: dapD (ACMDW7_08855).
6) N-Succinyl-2-L-amino-6-oxoheptanedioate => N-Succinyl-LL-2,6-diaminoheptanedioate. N-Succinyl-LL-2,6-diaminoheptanedioate + 2-Oxoglutarate <=> N-Succinyl-2-L-amino-6-oxoheptanedioate + L-Glutamate (R04475, EC 2.6.1.17). Catalysed by N-succinyldiaminopimelate aminotransferase: dapC (ACMDW7_08850).
7) N-Succinyl-LL-2,6-diaminoheptanedioate => LL-2,6-Diaminoheptanedioate. N-Succinyl-LL-2,6-diaminoheptanedioate + H2O <=> Succinate + LL-2,6-Diaminoheptanedioate (R02734, EC 3.5.1.18). Catalysed by succinyl-diaminopimelate desuccinylase: dapE (ACMDW7_08865).
8) LL-2,6-Diaminoheptanedioate <=> meso-2,6-Diaminoheptanedioate (R02735, EC 5.1.1.7). Catalysed by diaminopimelate epimerase: dapF (ACMDW7_01925).
9) meso-2,6-Diaminoheptanedioate => L-Lysine. meso-2,6-Diaminoheptanedioate <=> L-Lysine + CO2 (R00451, EC 4.1.1.20). Catalysed by diaminopimelate decarboxylase: lysA (ACMDW7_15950).

Shikimate pathway, phosphoenolpyruvate + erythrose-4P => chorismate (module M00022, complete in this genome)
1) Phosphoenolpyruvate + D-Erythrose 4-phosphate => 2-Dehydro-3-deoxy-D-arabino-heptonate 7-phosphate. Reaction R01826.
2) 2-Dehydro-3-deoxy-D-arabino-heptonate 7-phosphate => 3-Dehydroquinate. 2-Dehydro-3-deoxy-D-arabino-heptonate 7-phosphate <=> 3-Dehydroquinate + Orthophosphate (R03083, EC 4.2.3.4). Catalysed by 3-dehydroquinate synthase: aroB (ACMDW7_15890).
3) 3-Dehydroquinate => 3-Dehydroshikimate. 3-Dehydroquinate <=> 3-Dehydroshikimate + H2O (R03084, EC 4.2.1.10). Catalysed by 3-dehydroquinate dehydratase II: aroQ (ACMDW7_06255).
4) 3-Dehydroshikimate => Shikimate. Shikimate + NADP+ <=> 3-Dehydroshikimate + NADPH + H+ (R02413, EC 1.1.1.25). Catalysed by shikimate dehydrogenase: aroE (ACMDW7_04360).
5) Shikimate => Shikimate 3-phosphate. Reaction R02412.
6) Shikimate 3-phosphate => 5-O-(1-Carboxyvinyl)-3-phosphoshikimate. Phosphoenolpyruvate + Shikimate 3-phosphate <=> Orthophosphate + 5-O-(1-Carboxyvinyl)-3-phosphoshikimate (R03460, EC 2.5.1.19). Catalysed by 3-phosphoshikimate 1-carboxyvinyltransferase: aroA (ACMDW7_10820).
7) 5-O-(1-Carboxyvinyl)-3-phosphoshikimate => Chorismate. 5-O-(1-Carboxyvinyl)-3-phosphoshikimate <=> Chorismate + Orthophosphate (R01714, EC 4.2.3.5). Catalysed by chorismate synthase: aroC (ACMDW7_11165).

Glycolysis, core module involving three-carbon compounds (module M00002, complete in this genome)
1) Glycerone phosphate <=> D-Glyceraldehyde 3-phosphate. D-Glyceraldehyde 3-phosphate <=> Glycerone phosphate (R01015, EC 5.3.1.1). Catalysed by triosephosphate isomerase (TIM): tpiA (ACMDW7_10720).
2) D-Glyceraldehyde 3-phosphate <=> 3-Phospho-D-glyceroyl phosphate. D-Glyceraldehyde 3-phosphate + Orthophosphate + NAD+ <=> 3-Phospho-D-glyceroyl phosphate + NADH + H+ (R01061, EC 1.2.1.12). Catalysed by glyceraldehyde 3-phosphate dehydrogenase (phosphorylating): gap (ACMDW7_14835).
3) 3-Phospho-D-glyceroyl phosphate <=> 3-Phospho-D-glycerate. Reaction R01512.
4) 3-Phospho-D-glycerate <=> 2-Phospho-D-glycerate. 2-Phospho-D-glycerate <=> 3-Phospho-D-glycerate (R01518, EC 5.4.2.11). Catalysed by 2,3-bisphosphoglycerate-dependent phosphoglycerate mutase: gpmA (ACMDW7_02590).
5) 2-Phospho-D-glycerate <=> Phosphoenolpyruvate. 2-Phospho-D-glycerate <=> Phosphoenolpyruvate + H2O (R00658, EC 4.2.1.11). Catalysed by enolase 1/2/3: eno (ACMDW7_10580).
6) Phosphoenolpyruvate => Pyruvate. ATP + Pyruvate <=> ADP + Phosphoenolpyruvate (R00200, EC 2.7.1.40). Catalysed by pyruvate kinase: pyk (ACMDW7_14825).

Pentose phosphate pathway, non-oxidative phase, fructose-6P => ribose-5P (module M00007, complete in this genome)
1) D-Fructose 6-phosphate + D-Glyceraldehyde 3-phosphate <=> D-Erythrose 4-phosphate + D-Xylulose 5-phosphate (R01067, EC 2.2.1.1). Catalysed by transketolase: tkt (ACMDW7_14840).
2) D-Erythrose 4-phosphate + D-Fructose 6-phosphate <=> Sedoheptulose 7-phosphate + D-Glyceraldehyde 3-phosphate. Sedoheptulose 7-phosphate + D-Glyceraldehyde 3-phosphate <=> D-Erythrose 4-phosphate + D-Fructose 6-phosphate (R08575, EC 2.2.1.2). Catalysed by transaldolase: tal (ACMDW7_11430).
3) Sedoheptulose 7-phosphate + D-Glyceraldehyde 3-phosphate <=> D-Ribose 5-phosphate + D-Xylulose 5-phosphate (R01641, EC 2.2.1.1). Catalysed by transketolase: tkt.
4) D-Xylulose 5-phosphate <=> D-Ribulose 5-phosphate. D-Ribulose 5-phosphate <=> D-Xylulose 5-phosphate (R01529, EC 5.1.3.1). Catalysed by ribulose-phosphate 3-epimerase: rpe (ACMDW7_15790).
5) D-Ribulose 5-phosphate <=> D-Ribose 5-phosphate. D-Ribose 5-phosphate <=> D-Ribulose 5-phosphate (R01056, EC 5.3.1.6). Catalysed by ribose 5-phosphate isomerase A: rpiA (ACMDW7_09885).

Tryptophan biosynthesis, chorismate => tryptophan (module M00023, complete in this genome)
1) Chorismate => Anthranilate. Chorismate + Ammonia <=> Anthranilate + Pyruvate + H2O (R00985, EC 4.1.3.27). Catalysed by anthranilate synthase component I: trpE (ACMDW7_15805). Alternatively: Chorismate + L-Glutamine <=> Anthranilate + Pyruvate + L-Glutamate (R00986, EC 4.1.3.27). Catalysed by anthranilate synthase component I: trpE.
2) Anthranilate => N-(5-Phospho-D-ribosyl)anthranilate. Reaction R01073.
3) N-(5-Phospho-D-ribosyl)anthranilate => 1-(2-Carboxyphenylamino)-1-deoxy-D-ribulose 5-phosphate. Reaction R03509.
4) 1-(2-Carboxyphenylamino)-1-deoxy-D-ribulose 5-phosphate => Indoleglycerol phosphate. 1-(2-Carboxyphenylamino)-1-deoxy-D-ribulose 5-phosphate <=> Indoleglycerol phosphate + CO2 + H2O (R03508, EC 4.1.1.48). Catalysed by indole-3-glycerol phosphate synthase: trpC (ACMDW7_15825).
5) Indoleglycerol phosphate => L-Tryptophan. L-Serine + Indoleglycerol phosphate <=> L-Tryptophan + D-Glyceraldehyde 3-phosphate + H2O (R02722, EC 4.2.1.20). Catalysed by tryptophan synthase alpha chain: trpA (ACMDW7_11115); tryptophan synthase beta chain: trpB (ACMDW7_11120).

Ornithine biosynthesis, glutamate => ornithine (module M00028, complete in this genome)
1) L-Glutamate => N-Acetyl-L-glutamate. Acetyl-CoA + L-Glutamate <=> CoA + N-Acetyl-L-glutamate (R00259, EC 2.3.1.1). Catalysed by amino-acid N-acetyltransferase: argA (ACMDW7_09865).
2) N-Acetyl-L-glutamate => N-Acetyl-L-glutamate 5-phosphate. ATP + N-Acetyl-L-glutamate <=> ADP + N-Acetyl-L-glutamate 5-phosphate (R02649, EC 2.7.2.8). Catalysed by acetylglutamate kinase: argB (ACMDW7_02170).
3) N-Acetyl-L-glutamate 5-phosphate => N-Acetyl-L-glutamate 5-semialdehyde. N-Acetyl-L-glutamate 5-semialdehyde + Orthophosphate + NADP+ <=> N-Acetyl-L-glutamate 5-phosphate + NADPH + H+ (R03443, EC 1.2.1.38). Catalysed by N-acetyl-gamma-glutamyl-phosphate reductase: argC (ACMDW7_03310).
4) N-Acetyl-L-glutamate 5-semialdehyde => N-Acetylornithine. Reaction R02283.
5) N-Acetylornithine => L-Ornithine. N-Acetylornithine + H2O <=> Acetate + L-Ornithine (R00669, EC 3.5.1.16). Catalysed by acetylornithine deacetylase: argE (ACMDW7_03370).

Phenylalanine biosynthesis, chorismate => phenylpyruvate => phenylalanine (module M00024, complete in this genome)
1) Chorismate <=> Prephenate (R01715, EC 5.4.99.5). Catalysed by chorismate mutase / prephenate dehydratase: pheA (ACMDW7_10840).
2) Prephenate => Phenylpyruvate. Prephenate <=> Phenylpyruvate + H2O + CO2 (R01373, EC 4.2.1.51). Catalysed by chorismate mutase / prephenate dehydratase: pheA.
3) Phenylpyruvate => L-Phenylalanine. L-Phenylalanine + 2-Oxoglutarate <=> Phenylpyruvate + L-Glutamate (R00694, EC 2.6.1.9). Catalysed by histidinol-phosphate aminotransferase: hisC (ACMDW7_10830), hisC (ACMDW7_14950).

Arginine biosynthesis, ornithine => arginine (module M00844, complete in this genome)
1) Carbamoyl phosphate + L-Ornithine => L-Citrulline. Carbamoyl phosphate + L-Ornithine <=> Orthophosphate + L-Citrulline (R01398, EC 2.1.3.3). Catalysed by ornithine carbamoyltransferase: argF (ACMDW7_06285).
2) L-Citrulline + L-Aspartate => N-(L-Arginino)succinate. ATP + L-Citrulline + L-Aspartate <=> AMP + Diphosphate + N-(L-Arginino)succinate (R01954, EC 6.3.4.5). Catalysed by argininosuccinate synthase: argG (ACMDW7_06275).
3) N-(L-Arginino)succinate => L-Arginine + Fumarate. N-(L-Arginino)succinate <=> Fumarate + L-Arginine (R01086, EC 4.3.2.1). Catalysed by argininosuccinate lyase: argH (ACMDW7_05135).

Citrate cycle, first carbon oxidation, oxaloacetate => 2-oxoglutarate (module M00010, complete in this genome)
1) Oxaloacetate + Acetyl-CoA => Citrate. Citrate + CoA <=> Acetyl-CoA + H2O + Oxaloacetate (R00351, EC 2.3.3.1, 2.3.3.5). Catalysed by citrate synthase: gltA (ACMDW7_07330); 2-methylcitrate synthase: prpC (ACMDW7_07275).
2) Citrate => Isocitrate. Citrate <=> cis-Aconitate + H2O (R01325, EC 4.2.1.3). Catalysed by aconitate hydratase A / 2-methylisocitrate dehydratase: acnA (ACMDW7_07255). Then: Isocitrate <=> cis-Aconitate + H2O (R01900, EC 4.2.1.3). Catalysed by aconitate hydratase A / 2-methylisocitrate dehydratase: acnA. Alternatively: Citrate <=> Isocitrate (R01324, EC 4.2.1.3). Catalysed by aconitate hydratase A / 2-methylisocitrate dehydratase: acnA.
3) Isocitrate => 2-Oxoglutarate. Reaction R01899 then R00268 or R00267 or R00709.

Proline biosynthesis, glutamate => proline (module M00015, complete in this genome)
1) L-Glutamate => L-Glutamyl 5-phosphate. ATP + L-Glutamate <=> ADP + L-Glutamyl 5-phosphate (R00239, EC 2.7.2.11). Catalysed by glutamate 5-kinase: proB (ACMDW7_03970).
2) L-Glutamyl 5-phosphate => L-Glutamate 5-semialdehyde. Reaction R03313.
3) L-Glutamate 5-semialdehyde => (S)-1-Pyrroline-5-carboxylate. L-Glutamate 5-semialdehyde <=> (S)-1-Pyrroline-5-carboxylate + H2O (R03314). Non-enzymatic.
4) (S)-1-Pyrroline-5-carboxylate => L-Proline. L-Proline + NADP+ <=> (S)-1-Pyrroline-5-carboxylate + NADPH + H+ (R01251, EC 1.5.1.2). Catalysed by pyrroline-5-carboxylate reductase: proC (ACMDW7_11855).

Histidine biosynthesis, PRPP => histidine (module M00026, partly present)
1) 5-Phospho-alpha-D-ribose 1-diphosphate => 1-(5-Phospho-D-ribosyl)-ATP. 1-(5-Phospho-D-ribosyl)-ATP + Diphosphate <=> ATP + 5-Phospho-alpha-D-ribose 1-diphosphate (R01071, EC 2.4.2.17). Catalysed by ATP phosphoribosyltransferase: hisG (ACMDW7_14920).
2) 1-(5-Phospho-D-ribosyl)-ATP => Phosphoribosyl-AMP. Reaction R04035.
3) Phosphoribosyl-AMP => 5-(5-Phospho-D-ribosylaminoformimino)-1-(5-phosphoribosyl)-imidazole-4-carboxamide. Phosphoribosyl-AMP + H2O <=> 5-(5-Phospho-D-ribosylaminoformimino)-1-(5-phosphoribosyl)-imidazole-4-carboxamide (R04037, EC 3.5.4.19). Catalysed by phosphoribosyl-AMP cyclohydrolase: hisI (ACMDW7_14980).
4) 5-(5-Phospho-D-ribosylaminoformimino)-1-(5-phosphoribosyl)-imidazole-4-carboxamide <=> N-(5'-Phospho-D-1'-ribulosylformimino)-5-amino-1-(5''-phospho-D-ribosyl)-4-imidazolecarboxamide (R04640, EC 5.3.1.16). Catalysed by phosphoribosylformimino-5-aminoimidazole carboxamide ribotide isomerase: hisA (ACMDW7_14970).
5) N-(5'-Phospho-D-1'-ribulosylformimino)-5-amino-1-(5''-phospho-D-ribosyl)-4-imidazolecarboxamide => D-erythro-1-(Imidazol-4-yl)glycerol 3-phosphate. N-(5'-Phospho-D-1'-ribulosylformimino)-5-amino-1-(5''-phospho-D-ribosyl)-4-imidazolecarboxamide + L-Glutamine <=> D-erythro-1-(Imidazol-4-yl)glycerol 3-phosphate + 1-(5'-Phosphoribosyl)-5-amino-4-imidazolecarboxamide + L-Glutamate (R04558, EC 4.3.2.10). Catalysed by imidazole glycerol-phosphate synthase subunit HisF: hisF (ACMDW7_14975); imidazole glycerol-phosphate synthase subunit HisH: hisH (ACMDW7_14965).
6) D-erythro-1-(Imidazol-4-yl)glycerol 3-phosphate => 3-(Imidazol-4-yl)-2-oxopropyl phosphate. Reaction R03457.
7) 3-(Imidazol-4-yl)-2-oxopropyl phosphate => L-Histidinol phosphate. L-Histidinol phosphate + 2-Oxoglutarate <=> 3-(Imidazol-4-yl)-2-oxopropyl phosphate + L-Glutamate (R03243, EC 2.6.1.9). Catalysed by histidinol-phosphate aminotransferase: hisC.
8) L-Histidinol phosphate => L-Histidinol. Reaction R03013.
9) L-Histidinol => L-Histidinal. Reaction R03012.
10) L-Histidinal => L-Histidine. Reaction R01163.

Threonine biosynthesis, aspartate => homoserine => threonine (module M00018, partly present)
1) L-Aspartate => 4-Phospho-L-aspartate. Reaction R00480.
2) 4-Phospho-L-aspartate => L-Aspartate 4-semialdehyde. Reaction R02291 (asd), as in step 2 of module M00016.
3) L-Aspartate 4-semialdehyde => L-Homoserine. Reaction R01773 or R01775.
4) L-Homoserine => O-Phospho-L-homoserine. ATP + L-Homoserine <=> ADP + O-Phospho-L-homoserine (R01771, EC 2.7.1.39). Catalysed by homoserine kinase type II: ACMDW7_11245.
5) O-Phospho-L-homoserine => L-Threonine. O-Phospho-L-homoserine + H2O <=> L-Threonine + Orthophosphate (R01466, EC 4.2.3.1). Catalysed by threonine synthase: thrC (ACMDW7_07540).

Isoleucine biosynthesis, pyruvate => 2-oxobutanoate (module M00535, partly present)
1) Pyruvate => (R)-2-Methylmalate. Reaction R07399.
2) (R)-2-Methylmalate => 2-Methylmaleate. (R)-2-Methylmalate <=> 2-Methylmaleate + H2O (R03896, EC 4.2.1.35). Catalysed by 3-isopropylmalate/(R)-2-methylmalate dehydratase large subunit: leuC (ACMDW7_11155); 3-isopropylmalate/(R)-2-methylmalate dehydratase small subunit: leuD (ACMDW7_11150).
3) 2-Methylmaleate => D-erythro-3-Methylmalate. 2-Methylmaleate + H2O <=> D-erythro-3-Methylmalate (R03898, EC 4.2.1.35). Catalysed by 3-isopropylmalate/(R)-2-methylmalate dehydratase large subunit: leuC; 3-isopropylmalate/(R)-2-methylmalate dehydratase small subunit: leuD.
4) D-erythro-3-Methylmalate => 2-Oxobutanoate. 2-Oxobutanoate + CO2 + NADH + H+ <=> D-erythro-3-Methylmalate + NAD+ (R00994, EC 1.1.1.85). Catalysed by 3-isopropylmalate dehydrogenase: leuB (ACMDW7_11145).

Serine biosynthesis, glycerate-3P => serine (module M00020, partly present)
1) 3-Phospho-D-glycerate <=> 3-Phosphonooxypyruvate. Reaction R01513.
2) 3-Phosphonooxypyruvate <=> O-Phospho-L-serine. O-Phospho-L-serine + 2-Oxoglutarate <=> 3-Phosphonooxypyruvate + L-Glutamate (R04173, EC 2.6.1.52). Catalysed by phosphoserine aminotransferase: serC (ACMDW7_10845).
3) O-Phospho-L-serine => L-Serine. O-Phospho-L-serine + H2O <=> L-Serine + Orthophosphate (R00582, EC 3.1.3.3). Catalysed by phosphoserine phosphatase: serB (ACMDW7_08805).

Further reactions
  L-Homoserine => O-Succinyl-L-homoserine. Succinyl-CoA + L-Homoserine <=> CoA + O-Succinyl-L-homoserine (R01777, EC 2.3.1.46). Catalysed by homoserine O-acetyltransferase/O-succinyltransferase: metX (ACMDW7_00490).
  N-Acetyl-L-citrulline => L-Citrulline. N-Acetyl-L-citrulline + H2O <=> Acetate + L-Citrulline (R09107, EC 3.5.1.16). Catalysed by acetylornithine deacetylase: argE.
  L-Methionine => S-Adenosyl-L-methionine. Orthophosphate + Diphosphate + S-Adenosyl-L-methionine <=> ATP + L-Methionine + H2O (R00177, EC 2.5.1.6). Catalysed by S-adenosylmethionine synthetase: metK (ACMDW7_01860).
  D-Fructose 1,6-bisphosphate <=> D-Glyceraldehyde 3-phosphate. D-Fructose 1,6-bisphosphate <=> Glycerone phosphate + D-Glyceraldehyde 3-phosphate (R01068, EC 4.1.2.13). Catalysed by fructose-bisphosphate aldolase, class II: fba (ACMDW7_14820).
  3-(4-Hydroxyphenyl)pyruvate => L-Tyrosine. L-Tyrosine + 2-Oxoglutarate <=> 3-(4-Hydroxyphenyl)pyruvate + L-Glutamate (R00734, EC 2.6.1.9). Catalysed by histidinol-phosphate aminotransferase: hisC.
  L-Arogenate => L-Phenylalanine. L-Arogenate <=> L-Phenylalanine + H2O + CO2 (R00691, EC 4.2.1.51). Catalysed by chorismate mutase / prephenate dehydratase: pheA.
  L-Serine => O-Acetyl-L-serine. L-Serine + Acetyl-CoA <=> O-Acetyl-L-serine + CoA (R00586, EC 2.3.1.30). Catalysed by serine O-acetyltransferase: cysE (ACMDW7_10245).
  alpha-Isopropylmalate => (2R,3S)-3-Isopropylmalate. (2R,3S)-3-Isopropylmalate <=> alpha-Isopropylmalate (R10170, EC 4.2.1.33). Catalysed by 3-isopropylmalate/(R)-2-methylmalate dehydratase large subunit: leuC; 3-isopropylmalate/(R)-2-methylmalate dehydratase small subunit: leuD.
  (2R,3S)-3-Isopropylmalate => 4-Methyl-2-oxopentanoate. (2R,3S)-3-Isopropylmalate + NAD+ <=> 4-Methyl-2-oxopentanoate + CO2 + NADH + H+ (R10052, EC 1.1.1.85). Catalysed by 3-isopropylmalate dehydrogenase: leuB.
  L-Aspartate => L-Asparagine. ATP + L-Aspartate + L-Glutamine + H2O <=> AMP + Diphosphate + L-Asparagine + L-Glutamate (R00578, EC 6.3.5.4). Catalysed by asparagine synthase (glutamine-hydrolysing): asnB (ACMDW7_03110).
  L-Glutamate => L-Glutamine. ATP + L-Glutamate + Ammonia <=> ADP + Orthophosphate + L-Glutamine (R00253, EC 6.3.1.2). Catalysed by glutamine synthetase: glnA (ACMDW7_06685).
  L-Threonine <=> Glycine. L-Threonine <=> Glycine + Acetaldehyde (R00751, EC 4.1.2.48). Catalysed by threonine aldolase: ltaE (ACMDW7_15810).
  Glycine <=> L-Serine. 5,10-Methylenetetrahydrofolate + Glycine + H2O <=> Tetrahydrofolate + L-Serine (R00945, EC 2.1.2.1). Catalysed by glycine hydroxymethyltransferase: glyA (ACMDW7_14420).
  (S)-1-Pyrroline-5-carboxylate => L-Proline. L-Proline + NAD+ <=> (S)-1-Pyrroline-5-carboxylate + NADH + H+ (R01248, EC 1.5.1.2). Catalysed by pyrroline-5-carboxylate reductase: proC.
  L-Phenylalanine => L-Tyrosine. Tetrahydrobiopterin + L-Phenylalanine + Oxygen <=> Dihydrobiopterin + L-Tyrosine + H2O (R01795, EC 1.14.16.1). Catalysed by phenylalanine-4-hydroxylase: phhA (ACMDW7_01440).
  O-Acetyl-L-serine => S-Sulfo-L-cysteine. O-Acetyl-L-serine + Thiosulfate <=> S-Sulfo-L-cysteine + Acetate (R03132, EC 2.5.1.144). Catalysed by S-sulfo-L-cysteine synthase (O-acetyl-L-serine-dependent): cysM (ACMDW7_11030).
  L-Leucine <=> 4-Methyl-2-oxopentanoate. L-Leucine + 2-Oxoglutarate <=> 4-Methyl-2-oxopentanoate + L-Glutamate (R01090, EC 2.6.1.42). Catalysed by branched-chain amino acid aminotransferase: ACMDW7_12045.

Modules complete in this genome
  Valine/isoleucine biosynthesis, pyruvate => valine / 2-oxobutanoate => isoleucine (M00019)
  Cysteine biosynthesis, serine => cysteine (M00021)
  Shikimate pathway, phosphoenolpyruvate + erythrose-4P => chorismate (M00022)
  Tryptophan biosynthesis, chorismate => tryptophan (M00023)
  Phenylalanine biosynthesis, chorismate => phenylpyruvate => phenylalanine (M00024)
  Tyrosine biosynthesis, chorismate => HPP => tyrosine (M00025)
  Ornithine biosynthesis, glutamate => ornithine (M00028)
  Citrate cycle, first carbon oxidation, oxaloacetate => 2-oxoglutarate (M00010)
  Glycolysis, core module involving three-carbon compounds (M00002)
  Pentose phosphate pathway, non-oxidative phase, fructose-6P => ribose-5P (M00007)
  Proline biosynthesis, glutamate => proline (M00015)
  Lysine biosynthesis, succinyl-DAP pathway, aspartate => lysine (M00016)
  Isoleucine biosynthesis, threonine => 2-oxobutanoate => isoleucine (M00570)
  Leucine biosynthesis, 2-oxoisovalerate => 2-oxoisocaproate (M00432)
  Arginine biosynthesis, ornithine => arginine (M00844)
